Glycerophospholipid metabolism in an organism or community that the file does not name
Subsystem of SRR9275152.asm1 (Gibbons-Lab/2021_microbiome_course_data), a genome-scale metabolic model of an organism or community that the file does not name. It holds 101 reactions and 15 genes.
The model file names no subsystems; reactions are grouped by the subsystem or pathway that their identifiers have in BiGG, VMH, KEGG or MetaCyc, so a group may be only a fragment of its pathway.

1. 2-acyl-glycerophospho-ethanolamine acyltransferase (n-C14:0)
   2-Acyl-sn-glycero-3-phosphoethanolamine (n-C14:0) + ATP + Tetradecanoate (n-C14:0) → AMP + Phosphatidylethanolamine (ditetradecanoyl, n-C14:0) + Diphosphate  (cytosol)
   Genes: k141_111_105 or k141_5_26 or k141_76_204
   MetaNetX MNXR94758

2. 2-acyl-glycerophospho-ethanolamine acyltransferase (n-C16:0), EC 2.3.1.40
   2-Acyl-sn-glycero-3-phosphoethanolamine (n-C16:0) + ATP + Hexadecanoate (n-C16:0) → AMP + Phosphatidylethanolamine (dihexadecanoyl, n-C16:0) + Diphosphate  (cytosol)
   Genes: k141_111_105 or k141_5_26 or k141_76_204
   MetaNetX MNXR94760

3. 2-acyl-glycerophospho-ethanolamine acyltransferase (n-C18:0), EC 2.3.1.40
   2-Acyl-sn-glycero-3-phosphoethanolamine (n-C18:0) + ATP + Octadecanoate (n-C18:0) → AMP + Phosphatidylethanolamine (dioctadecanoyl, n-C18:0) + Diphosphate  (cytosol)
   Genes: k141_111_105 or k141_5_26 or k141_76_204
   MetaNetX MNXR94762

4. 2-acyl-glycerophospho-ethanolamine acyltransferase (n-C18:1)
   2-Acyl-sn-glycero-3-phosphoethanolamine (n-C18:1) + ATP + Octadecenoate (n-C18:1) → AMP + Phosphatidylethanolamine (dioctadec-11-enoyl, n-C18:1) + Diphosphate  (cytosol)
   Genes: k141_111_105 or k141_5_26 or k141_76_204
   MetaNetX MNXR94763

5. 2-acyl-glycerophospho-glycerol acyltransferase (n-C14:0)
   2-Acyl-sn-glycero-3-phosphoglycerol (n-C14:0) + ATP + Tetradecanoate (n-C14:0) → AMP + Phosphatidylglycerol (ditetradecanoyl, n-C14:0) + Diphosphate  (cytosol)
   Genes: k141_111_105 or k141_5_26 or k141_76_204
   MetaNetX MNXR94772

6. 2-acyl-glycerophospho-glycerol acyltransferase (n-C16:0)
   2-Acyl-sn-glycero-3-phosphoglycerol (n-C16:0) + ATP + Hexadecanoate (n-C16:0) → AMP + Phosphatidylglycerol (dihexadecanoyl, n-C16:0) + Diphosphate  (cytosol)
   Genes: k141_111_105 or k141_5_26 or k141_76_204
   MetaNetX MNXR94774

7. Cardiolipin synthase (n-C16:0)
   2 Phosphatidylglycerol (dihexadecanoyl, n-C16:0) ⇌ Cardiolipin (tetrahexadecanoyl, n-C16:0) + Glycerol  (cytosol)
   Genes: k141_106_64
   MetaNetX MNXR96784

8. 2-acyl-glycerophospho-glycerol acyltransferase (n-C18:0)
   2-Acyl-sn-glycero-3-phosphoglycerol (n-C18:0) + ATP + Octadecanoate (n-C18:0) → AMP + Phosphatidylglycerol (dioctadecanoyl, n-C18:0) + Diphosphate  (cytosol)
   Genes: k141_111_105 or k141_5_26 or k141_76_204
   MetaNetX MNXR94776

9. 2-acyl-glycerophospho-glycerol acyltransferase (n-C18:1)
   2-Acyl-sn-glycero-3-phosphoglycerol (n-C18:1) + ATP + Octadecenoate (n-C18:1) → AMP + Phosphatidylglycerol (dioctadec-11-enoyl, n-C18:1) + Diphosphate  (cytosol)
   Genes: k141_111_105 or k141_5_26 or k141_76_204
   MetaNetX MNXR94777

10. Acyl-(acyl carrier protein):phosphate acyltransferase (C12:0)
   Dodecanoyl-ACP (n-C12:0ACP) + H+ + Phosphate → Acyl carrier protein + Dodecanoly-phosphate (n-C12:0)  (cytosol)
   Genes: k141_111_83
   MetaNetX MNXR95395

11. Acylphosphatase (C12:0)
   Dodecanoly-phosphate (n-C12:0) + H2O → Dodecanoate (n-C12:0) + 2 H+ + Phosphate  (cytosol)
   MetaNetX MNXR95876

12. 2-acyl-glycerophospho-ethanolamine acyltransferase (n-C12:0)
   2-Acyl-sn-glycero-3-phosphoethanolamine (n-C12:0) + ATP + Dodecanoate (n-C12:0) → AMP + Phosphatidylethanolamine (didodecanoyl, n-C12:0) + Diphosphate  (cytosol)
   Genes: k141_111_105 or k141_5_26 or k141_76_204
   MetaNetX MNXR94757

13. 2-acyl-glycerophospho-glycerol acyltransferase (n-C12:0)
   2-Acyl-sn-glycero-3-phosphoglycerol (n-C12:0) + ATP + Dodecanoate (n-C12:0) → AMP + Phosphatidylglycerol (didodecanoyl, n-C12:0) + Diphosphate  (cytosol)
   Genes: k141_111_105 or k141_5_26 or k141_76_204
   MetaNetX MNXR94771

14. Acyl-(acyl carrier protein):phosphate acyltransferase (C14:1)
   H+ + Phosphate + Cis-tetradec-7-enoyl-[acyl-carrier protein] (n-C14:1) → Acyl carrier protein + Tetradecanoyl-phosphate (n-C14:1)  (cytosol)
   Genes: k141_111_83
   MetaNetX MNXR95397

15. Acylphosphatase (C14:1)
   H2O + Tetradecanoyl-phosphate (n-C14:1) → 2 H+ + Phosphate + Tetradecenoate (n-C14:1)  (cytosol)
   MetaNetX MNXR95878

16. 2-acyl-glycerophospho-ethanolamine acyltransferase (n-C14:1)
   2-Acyl-sn-glycero-3-phosphoethanolamine (n-C14:1) + ATP + Tetradecenoate (n-C14:1) → AMP + Phosphatidylethanolamine (ditetradec-7-enoyl, n-C14:1) + Diphosphate  (cytosol)
   Genes: k141_111_105 or k141_5_26 or k141_76_204
   MetaNetX MNXR94759

17. 2-acyl-glycerophospho-glycerol acyltransferase (n-C14:1)
   2-Acyl-sn-glycero-3-phosphoglycerol (n-C14:1) + ATP + Tetradecenoate (n-C14:1) → AMP + Phosphatidylglycerol (ditetradec-7-enoyl, n-C14:1) + Diphosphate  (cytosol)
   Genes: k141_111_105 or k141_5_26 or k141_76_204
   MetaNetX MNXR94773

18. Acyl-(acyl carrier protein):phosphate acyltransferase (C16:1)
   H+ + Cis-hexadec-9-enoyl-[acyl-carrier protein] (n-C16:1) + Phosphate → Acyl carrier protein + Hexadecanoyl-phosphate (n-C16:1)  (cytosol)
   Genes: k141_111_83
   MetaNetX MNXR95399

19. Acylphosphatase (C16:1)
   H2O + Hexadecanoyl-phosphate (n-C16:1) → 2 H+ + Hexadecenoate (n-C16:1) + Phosphate  (cytosol)
   MetaNetX MNXR95880

20. 2-acyl-glycerophospho-ethanolamine acyltransferase (n-C16:1)
   2-Acyl-sn-glycero-3-phosphoethanolamine (n-C16:1) + ATP + Hexadecenoate (n-C16:1) → AMP + Phosphatidylethanolamine (dihexadec-9enoyl, n-C16:1) + Diphosphate  (cytosol)
   Genes: k141_111_105 or k141_5_26 or k141_76_204
   MetaNetX MNXR94761

21. 2-acyl-glycerophospho-glycerol acyltransferase (n-C16:1)
   2-Acyl-sn-glycero-3-phosphoglycerol (n-C16:1) + ATP + Hexadecenoate (n-C16:1) → AMP + Phosphatidylglycerol (dihexadec-9-enoyl, n-C16:1) + Diphosphate  (cytosol)
   Genes: k141_111_105 or k141_5_26 or k141_76_204
   MetaNetX MNXR94775

22. Diacylglycerol kinase (n-C12:0)
   1,2-Diacyl-sn-glycerol (didodecanoyl, n-C12:0) + ATP → ADP + H+ + 1,2-didodecanoyl-sn-glycerol 3-phosphate  (cytosol)
   Genes: k141_69_50 or k141_82_48
   MetaNetX MNXR97091

23. CDP-diacylglycerol synthetase (n-C12:0), EC 2.7.7.41
   CTP + H+ + 1,2-didodecanoyl-sn-glycerol 3-phosphate → CDP-1,2-didodecanoylglycerol + Diphosphate  (cytosol)
   Genes: k141_86_1
   MetaNetX MNXR97154

24. Phosphatidylglycerol synthase (n-C12:0), EC 2.7.8.5
   CDP-1,2-didodecanoylglycerol + Glycerol 3-phosphate → CMP + H+ + Phosphatidylglycerophosphate (didodecanoyl, n-C12:0)  (cytosol)
   MetaNetX MNXR102589

25. Phosphatidylserine syntase (n-C12:0), EC 2.7.8.8
   CDP-1,2-didodecanoylglycerol + L-Serine → CMP + H+ + Phosphatidylserine (didodecanoyl, n-C12:0)  (cytosol)
   Genes: k141_106_45
   MetaNetX MNXR103266

26. Phosphatidylserine decarboxylase (n-C12:0), EC 4.1.1.65
   H+ + Phosphatidylserine (didodecanoyl, n-C12:0) → CO2 + Phosphatidylethanolamine (didodecanoyl, n-C12:0)  (cytosol)
   Genes: k141_106_46
   MetaNetX MNXR103229

27. Diacylglycerol kinase (n-C14:0)
   1,2-Diacyl-sn-glycerol (ditetradecanoyl, n-C14:0) + ATP → ADP + H+ + 1,2-ditetradecanoyl-sn-glycerol 3-phosphate  (cytosol)
   Genes: k141_69_50 or k141_82_48
   MetaNetX MNXR97092

28. CDP-diacylglycerol synthetase (n-C14:0), EC 2.7.7.41
   CTP + H+ + 1,2-ditetradecanoyl-sn-glycerol 3-phosphate → CDP-1,2-ditetradecanoylglycerol + Diphosphate  (cytosol)
   Genes: k141_86_1
   MetaNetX MNXR97155

29. Phosphatidylglycerol synthase (n-C14:0)
   CDP-1,2-ditetradecanoylglycerol + Glycerol 3-phosphate → CMP + H+ + Phosphatidylglycerophosphate (ditetradecanoyl, n-C14:0)  (cytosol)
   MetaNetX MNXR102590

30. Diacylglycerol kinase (n-C14:1)
   1,2-Diacyl-sn-glycerol (ditetradec-7-enoyl, n-C14:1) + ATP → ADP + H+ + 1,2-ditetradec-7-enoyl-sn-glycerol 3-phosphate  (cytosol)
   Genes: k141_69_50
   MetaNetX MNXR97093

31. CDP-diacylglycerol synthetase (n-C14:1), EC 2.7.7.41
   CTP + H+ + 1,2-ditetradec-7-enoyl-sn-glycerol 3-phosphate → CDP-1,2-ditetradec-7-enoylglycerol + Diphosphate  (cytosol)
   Genes: k141_86_1
   MetaNetX MNXR97156

32. Phosphatidylglycerol synthase (n-C14:1)
   CDP-1,2-ditetradec-7-enoylglycerol + Glycerol 3-phosphate → CMP + H+ + Phosphatidylglycerophosphate (ditetradec-7-enoyl, n-C14:1)  (cytosol)
   MetaNetX MNXR102591

33. Diacylglycerol kinase (n-C16:0), EC 2.7.1.107
   1,2-Diacyl-sn-glycerol (dihexadecanoyl, n-C16:0) + ATP → ADP + H+ + 1,2-dihexadecanoyl-sn-glycerol 3-phosphate  (cytosol)
   Genes: k141_69_50 or k141_82_48
   MetaNetX MNXR97094

34. CDP-diacylglycerol synthetase (n-C16:0), EC 2.7.7.41
   CTP + H+ + 1,2-dihexadecanoyl-sn-glycerol 3-phosphate → CDP-1,2-dihexadecanoylglycerol + Diphosphate  (cytosol)
   Genes: k141_86_1
   MetaNetX MNXR97157

35. Phosphatidylglycerol synthase (n-C16:0), EC 2.7.8.5
   CDP-1,2-dihexadecanoylglycerol + Glycerol 3-phosphate → CMP + H+ + Phosphatidylglycerophosphate (dihexadecanoyl, n-C16:0)  (cytosol)
   MetaNetX MNXR102592

36. Diacylglycerol kinase (n-C16:1)
   1,2-Diacyl-sn-glycerol (dihexadec-9-enoyl, n-C16:1) + ATP → ADP + H+ + 1,2-dihexadec-9-enoyl-sn-glycerol 3-phosphate  (cytosol)
   Genes: k141_69_50 or k141_82_48
   MetaNetX MNXR97097

37. CDP-diacylglycerol synthetase (n-C16:1), EC 2.7.7.41
   CTP + H+ + 1,2-dihexadec-9-enoyl-sn-glycerol 3-phosphate → CDP-1,2-dihexadec-9-enoylglycerol + Diphosphate  (cytosol)
   Genes: k141_86_1
   MetaNetX MNXR97159

38. Phosphatidylglycerol synthase (n-C16:1), EC 2.7.8.5
   CDP-1,2-dihexadec-9-enoylglycerol + Glycerol 3-phosphate → CMP + H+ + Phosphatidylglycerophosphate (dihexadec-9-enoyl, n-C16:1)  (cytosol)
   MetaNetX MNXR102594

39. Phosphatidylserine syntase (n-C16:1), EC 2.7.8.8
   CDP-1,2-dihexadec-9-enoylglycerol + L-Serine → CMP + H+ + Phosphatidylserine (dihexadec-9-enoyl, n-C16:1)  (cytosol)
   Genes: k141_106_45
   MetaNetX MNXR103270

40. Phosphatidylserine decarboxylase (n-C16:1), EC 4.1.1.65
   H+ + Phosphatidylserine (dihexadec-9-enoyl, n-C16:1) → CO2 + Phosphatidylethanolamine (dihexadec-9enoyl, n-C16:1)  (cytosol)
   Genes: k141_106_46
   MetaNetX MNXR103233

41. Diacylglycerol kinase (n-C18:0)
   1,2-Diacyl-sn-glycerol (dioctadecanoyl, n-C18:0) + ATP → ADP + H+ + 1,2-dioctadecanoyl-sn-glycerol 3-phosphate  (cytosol)
   Genes: k141_69_50 or k141_82_48
   MetaNetX MNXR97098

42. CDP-diacylglycerol synthetase (n-C18:0), EC 2.7.7.41
   CTP + H+ + 1,2-dioctadecanoyl-sn-glycerol 3-phosphate → CDP-1,2-dioctadecanoylglycerol + Diphosphate  (cytosol)
   Genes: k141_86_1
   MetaNetX MNXR97160

43. Phosphatidylglycerol synthase (n-C18:0), EC 2.7.8.5
   CDP-1,2-dioctadecanoylglycerol + Glycerol 3-phosphate → CMP + H+ + Phosphatidylglycerophosphate (dioctadecanoyl, n-C18:0)  (cytosol)
   MetaNetX MNXR102595

44. Diacylglycerol kinase (n-C18:1)
   1,2-Diacyl-sn-glycerol (dioctadec-11-enoyl, n-C18:1) + ATP → ADP + H+ + 1,2-dioctadec-11-enoyl-sn-glycerol 3-phosphate  (cytosol)
   Genes: k141_69_50 or k141_82_48
   MetaNetX MNXR97100

45. CDP-diacylglycerol synthetase (n-C18:1), EC 2.7.7.41
   CTP + H+ + 1,2-dioctadec-11-enoyl-sn-glycerol 3-phosphate → CDP-1,2-dioctadec-11-enoylglycerol + Diphosphate  (cytosol)
   Genes: k141_86_1
   MetaNetX MNXR97161

46. Phosphatidylglycerol synthase (n-C18:1), EC 2.7.8.5
   CDP-1,2-dioctadec-11-enoylglycerol + Glycerol 3-phosphate → CMP + H+ + Phosphatidylglycerophosphate (dioctadec-11-enoyl, n-C18:1)  (cytosol)
   MetaNetX MNXR102596

47. Glycerol 3 phosphate dehydrogenase  NAD, EC 1.1.1.8, 1.1.1.94
   Dihydroxyacetone phosphate + H+ + NADH ⇌ Glycerol 3-phosphate + NAD+  (cytosol)
   Genes: k141_76_111
   Rhea 11092, 11093; KEGG R00842; MetaNetX MNXR99876

48. Glycerol-3-phosphate acyltransferase (C12:0), EC 2.3.1.15
   Dodecanoyl-ACP (n-C12:0ACP) + Glycerol 3-phosphate → 1-dodecanoyl-sn-glycerol 3-phosphate + Acyl carrier protein  (cytosol)
   Genes: k141_111_83
   MetaNetX MNXR99854

49. 1-tetradecanoyl-sn-glycerol 3-phosphate O-acyltransferase (n-C12:0), EC 2.3.1.51
   1-dodecanoyl-sn-glycerol 3-phosphate + Dodecanoyl-ACP (n-C12:0ACP) → Acyl carrier protein + 1,2-didodecanoyl-sn-glycerol 3-phosphate  (cytosol)
   Genes: k141_64_8
   MetaNetX MNXR95558

50. Glycerol-3-phosphate acyltransferase (C14:1), EC 2.3.1.15
   Glycerol 3-phosphate + Cis-tetradec-7-enoyl-[acyl-carrier protein] (n-C14:1) → 1-tetradec-7-enoyl-sn-glycerol 3-phosphate + Acyl carrier protein  (cytosol)
   Genes: k141_111_83
   MetaNetX MNXR99856

51. 1-tetradec-7-enoyl-sn-glycerol 3-phosphate O-acyltransferase (n-C14:1), EC 2.3.1.51
   1-tetradec-7-enoyl-sn-glycerol 3-phosphate + Cis-tetradec-7-enoyl-[acyl-carrier protein] (n-C14:1) → Acyl carrier protein + 1,2-ditetradec-7-enoyl-sn-glycerol 3-phosphate  (cytosol)
   Genes: k141_64_8
   MetaNetX MNXR95560

52. Glycerol-3-phosphate acyltransferase (C16:1), EC 2.3.1.15
   Glycerol 3-phosphate + Cis-hexadec-9-enoyl-[acyl-carrier protein] (n-C16:1) → 1-hexadec-9-enoyl-sn-glycerol 3-phosphate + Acyl carrier protein  (cytosol)
   Genes: k141_111_83
   MetaNetX MNXR99859

53. 1-hexadec-7-enoyl-sn-glycerol 3-phosphate O-acyltransferase (n-C16:1), EC 2.3.1.51
   1-hexadec-9-enoyl-sn-glycerol 3-phosphate + Cis-hexadec-9-enoyl-[acyl-carrier protein] (n-C16:1) → Acyl carrier protein + 1,2-dihexadec-9-enoyl-sn-glycerol 3-phosphate  (cytosol)
   Genes: k141_64_8
   MetaNetX MNXR95564

54. Glycerophosphodiester phosphodiesterase (Glycerophosphoglycerol), EC 3.1.4.46
   Glycerophosphoglycerol + H2O → Glycerol 3-phosphate + Glycerol + H+  (cytosol)
   Genes: k141_128_7 or k141_154_20
   MetaNetX MNXR100413

55. Lysophospholipase L2 (2-acylglycerophosphotidate, n-C14:1), EC 3.1.1.5
   2-tetradec-7-enoyl-sn-glycerol 3-phosphate + H2O → Glycerol 3-phosphate + 2 H+ + Tetradecenoate (n-C14:1)  (cytosol)
   MetaNetX MNXR101164

56. Lysophospholipase L2 (2-acylglycerophosphoethanolamine, n-C12:0)
   2-Acyl-sn-glycero-3-phosphoethanolamine (n-C12:0) + H2O → Dodecanoate (n-C12:0) + Sn-Glycero-3-phosphoethanolamine + H+  (cytosol)
   MetaNetX MNXR101183

57. Glycerophosphodiester phosphodiesterase (Glycerophosphoethanolamine), EC 3.1.4.2, 3.1.4.46
   Sn-Glycero-3-phosphoethanolamine + H2O → Ethanolamine + Glycerol 3-phosphate + H+  (cytosol)
   Genes: k141_128_7 or k141_154_20
   Rhea 29319, 29320; KEGG R01470; MetaNetX MNXR100411

58. Lysophospholipase L2 (2-acylglycerophosphoethanolamine, n-C16:1)
   2-Acyl-sn-glycero-3-phosphoethanolamine (n-C16:1) + H2O → Sn-Glycero-3-phosphoethanolamine + H+ + Hexadecenoate (n-C16:1)  (cytosol)
   MetaNetX MNXR101187

59. Phosphatidylglycerol phosphate phosphatase (periplasm, n-C14:0), EC 3.1.3.27
   H2O + Phosphatidylglycerophosphate (didodecanoyl, n-C12:0) → Phosphatidylglycerol (didodecanoyl, n-C12:0) + Phosphate  (periplasm)
   MetaNetX MNXR102560

60. Cardiolipin synthase (periplasmic, n-C12:0)
   2 Phosphatidylglycerol (didodecanoyl, n-C12:0) ⇌ Cardiolipin (tetradodecanoyl, n-C12:0) + Glycerol  (periplasm)
   Genes: k141_101_1 or k141_106_64
   MetaNetX MNXR96781

61. Cardiolipin hydrolase (periplasm, n-C12:0)
   Cardiolipin (tetradodecanoyl, n-C12:0) + H2O → H+ + 1,2-didodecanoyl-sn-glycerol 3-phosphate + Phosphatidylglycerol (didodecanoyl, n-C12:0)  (periplasm)
   MetaNetX MNXR96774

62. Phosphatidate phosphatase (periplasmic, n-C12:0)
   H2O + 1,2-didodecanoyl-sn-glycerol 3-phosphate → 1,2-Diacyl-sn-glycerol (didodecanoyl, n-C12:0) + Phosphate  (periplasm)
   MetaNetX MNXR102347

63. Phospholipase A1 (phosphatidylglycerol, n-C12:0) (periplasm)
   H2O + Phosphatidylglycerol (didodecanoyl, n-C12:0) → 2-Acyl-sn-glycero-3-phosphoglycerol (n-C12:0) + Dodecanoate (n-C12:0) + H+  (periplasm)
   MetaNetX MNXR102981

64. Cardiolipin synthase (periplasmic, n-C14:0)
   2 Phosphatidylglycerol (ditetradecanoyl, n-C14:0) ⇌ Cardiolipin (tetratetradecanoyl, n-C14:0) + Glycerol  (periplasm)
   Genes: k141_101_1 or k141_106_64
   MetaNetX MNXR96782

65. Cardiolipin hydrolase (periplasm, n-C14:0)
   Cardiolipin (tetratetradecanoyl, n-C14:0) + H2O → H+ + 1,2-ditetradecanoyl-sn-glycerol 3-phosphate + Phosphatidylglycerol (ditetradecanoyl, n-C14:0)  (periplasm)
   MetaNetX MNXR96775

66. Phosphatidate phosphatase (periplasmic, n-C14:0)
   H2O + 1,2-ditetradecanoyl-sn-glycerol 3-phosphate → 1,2-Diacyl-sn-glycerol (ditetradecanoyl, n-C14:0) + Phosphate  (periplasm)
   MetaNetX MNXR102348

67. Phospholipase A1 (phosphatidylglycerol, n-C14:0) (periplasm)
   H2O + Phosphatidylglycerol (ditetradecanoyl, n-C14:0) → 2-Acyl-sn-glycero-3-phosphoglycerol (n-C14:0) + H+ + Tetradecanoate (n-C14:0)  (periplasm)
   MetaNetX MNXR102982

68. Cardiolipin synthase (periplasmic, n-C14:1)
   2 Phosphatidylglycerol (ditetradec-7-enoyl, n-C14:1) ⇌ Cardiolipin (tetratetradec-7-enoyl, n-C14:1) + Glycerol  (periplasm)
   Genes: k141_101_1 or k141_106_64
   MetaNetX MNXR96783

69. Cardiolipin hydrolase (periplasm, n-C14:1)
   Cardiolipin (tetratetradec-7-enoyl, n-C14:1) + H2O → H+ + 1,2-ditetradec-7-enoyl-sn-glycerol 3-phosphate + Phosphatidylglycerol (ditetradec-7-enoyl, n-C14:1)  (periplasm)
   MetaNetX MNXR96776

70. Phosphatidate phosphatase (periplasmic, n-C14:1)
   H2O + 1,2-ditetradec-7-enoyl-sn-glycerol 3-phosphate → 1,2-Diacyl-sn-glycerol (ditetradec-7-enoyl, n-C14:1) + Phosphate  (periplasm)
   MetaNetX MNXR102349

71. Phospholipase A1 (phosphatidate, n-C14:1) (periplasm), EC 3.1.1.32
   H2O + 1,2-ditetradec-7-enoyl-sn-glycerol 3-phosphate → 2-tetradec-7-enoyl-sn-glycerol 3-phosphate + Tetradecenoate (n-C14:1)  (periplasm)
   MetaNetX MNXR102969

72. Phospholipase A1 (phosphatidylglycerol, n-C14:1) (periplasm)
   H2O + Phosphatidylglycerol (ditetradec-7-enoyl, n-C14:1) → 2-Acyl-sn-glycero-3-phosphoglycerol (n-C14:1) + H+ + Tetradecenoate (n-C14:1)  (periplasm)
   MetaNetX MNXR102983

73. Cardiolipin synthase (periplasmic, n-C16:0)
   2 Phosphatidylglycerol (dihexadecanoyl, n-C16:0) ⇌ Cardiolipin (tetrahexadecanoyl, n-C16:0) + Glycerol  (periplasm)
   Genes: k141_101_1 or k141_106_64
   MetaNetX MNXR96784

74. Cardiolipin hydrolase (periplasm, n-C16:0)
   Cardiolipin (tetrahexadecanoyl, n-C16:0) + H2O → H+ + 1,2-dihexadecanoyl-sn-glycerol 3-phosphate + Phosphatidylglycerol (dihexadecanoyl, n-C16:0)  (periplasm)
   MetaNetX MNXR96777

75. Phosphatidate phosphatase (periplasmic, n-C16:0), EC 3.1.3.4
   H2O + 1,2-dihexadecanoyl-sn-glycerol 3-phosphate → 1,2-Diacyl-sn-glycerol (dihexadecanoyl, n-C16:0) + Phosphate  (periplasm)
   MetaNetX MNXR102350

76. Phospholipase A1 (phosphatidylglycerol, n-C16:0) (periplasm)
   H2O + Phosphatidylglycerol (dihexadecanoyl, n-C16:0) → 2-Acyl-sn-glycero-3-phosphoglycerol (n-C16:0) + H+ + Hexadecanoate (n-C16:0)  (periplasm)
   MetaNetX MNXR102984

77. Cardiolipin synthase (periplasmic, n-C16:1)
   2 Phosphatidylglycerol (dihexadec-9-enoyl, n-C16:1) ⇌ Cardiolipin (tetrahexadec-9-enoyl, n-C16:1) + Glycerol  (periplasm)
   Genes: k141_101_1 or k141_106_64
   MetaNetX MNXR96786

78. Cardiolipin hydrolase (periplasm, n-C16:1)
   Cardiolipin (tetrahexadec-9-enoyl, n-C16:1) + H2O → H+ + 1,2-dihexadec-9-enoyl-sn-glycerol 3-phosphate + Phosphatidylglycerol (dihexadec-9-enoyl, n-C16:1)  (periplasm)
   MetaNetX MNXR96778

79. Phosphatidate phosphatase (periplasmic, n-C16:1)
   H2O + 1,2-dihexadec-9-enoyl-sn-glycerol 3-phosphate → 1,2-Diacyl-sn-glycerol (dihexadec-9-enoyl, n-C16:1) + Phosphate  (periplasm)
   MetaNetX MNXR102353

80. Phospholipase A1 (phosphatidylglycerol, n-C16:1) (periplasm)
   H2O + Phosphatidylglycerol (dihexadec-9-enoyl, n-C16:1) → 2-Acyl-sn-glycero-3-phosphoglycerol (n-C16:1) + H+ + Hexadecenoate (n-C16:1)  (periplasm)
   MetaNetX MNXR102985

81. Cardiolipin synthase (periplasmic, n-C18:0)
   2 Phosphatidylglycerol (dioctadecanoyl, n-C18:0) ⇌ Cardiolipin (tetraoctadecanoyl, n-C18:0) + Glycerol  (periplasm)
   Genes: k141_101_1 or k141_106_64
   MetaNetX MNXR96787

82. Cardiolipin hydrolase (periplasm, n-C18:0)
   Cardiolipin (tetraoctadecanoyl, n-C18:0) + H2O → H+ + 1,2-dioctadecanoyl-sn-glycerol 3-phosphate + Phosphatidylglycerol (dioctadecanoyl, n-C18:0)  (periplasm)
   MetaNetX MNXR96779

83. Phosphatidate phosphatase (periplasmic, n-C18:0)
   H2O + 1,2-dioctadecanoyl-sn-glycerol 3-phosphate → 1,2-Diacyl-sn-glycerol (dioctadecanoyl, n-C18:0) + Phosphate  (periplasm)
   MetaNetX MNXR102354

84. Phospholipase A1 (phosphatidylglycerol, n-C18:0) (periplasm)
   H2O + Phosphatidylglycerol (dioctadecanoyl, n-C18:0) → 2-Acyl-sn-glycero-3-phosphoglycerol (n-C18:0) + H+ + Octadecanoate (n-C18:0)  (periplasm)
   MetaNetX MNXR102986

85. Cardiolipin synthase (periplasmic, n-C18:1)
   2 Phosphatidylglycerol (dioctadec-11-enoyl, n-C18:1) ⇌ Cardiolipin (tetraoctadec-11-enoyl, n-C18:1) + Glycerol  (periplasm)
   Genes: k141_101_1 or k141_106_64
   MetaNetX MNXR96788

86. Cardiolipin hydrolase (periplasm, n-C18:1)
   Cardiolipin (tetraoctadec-11-enoyl, n-C18:1) + H2O → H+ + 1,2-dioctadec-11-enoyl-sn-glycerol 3-phosphate + Phosphatidylglycerol (dioctadec-11-enoyl, n-C18:1)  (periplasm)
   MetaNetX MNXR96780

87. Phosphatidate phosphatase (periplasmic, n-C18:1)
   H2O + 1,2-dioctadec-11-enoyl-sn-glycerol 3-phosphate → 1,2-Diacyl-sn-glycerol (dioctadec-11-enoyl, n-C18:1) + Phosphate  (periplasm)
   MetaNetX MNXR102356

88. Phospholipase A1 (phosphatidylglycerol, n-C18:1) (periplasm)
   H2O + Phosphatidylglycerol (dioctadec-11-enoyl, n-C18:1) → 2-Acyl-sn-glycero-3-phosphoglycerol (n-C18:1) + H+ + Octadecenoate (n-C18:1)  (periplasm)
   MetaNetX MNXR102987

89. Phosphatidylglycerol phosphate phosphatase (periplasm, n-C14:0)
   H2O + Phosphatidylglycerophosphate (ditetradecanoyl, n-C14:0) → Phosphatidylglycerol (ditetradecanoyl, n-C14:0) + Phosphate  (periplasm)
   MetaNetX MNXR102561

90. Phosphatidylglycerol phosphate phosphatase (periplasm, n-C14:1)
   H2O + Phosphatidylglycerophosphate (ditetradec-7-enoyl, n-C14:1) → Phosphatidylglycerol (ditetradec-7-enoyl, n-C14:1) + Phosphate  (periplasm)
   MetaNetX MNXR102562

91. Phosphatidylglycerol phosphate phosphatase (periplasm, n-C16:0), EC 3.1.3.27
   H2O + Phosphatidylglycerophosphate (dihexadecanoyl, n-C16:0) → Phosphatidylglycerol (dihexadecanoyl, n-C16:0) + Phosphate  (periplasm)
   MetaNetX MNXR102563

92. Phosphatidylglycerol phosphate phosphatase (periplasm, n-C16:1), EC 3.1.3.27
   H2O + Phosphatidylglycerophosphate (dihexadec-9-enoyl, n-C16:1) → Phosphatidylglycerol (dihexadec-9-enoyl, n-C16:1) + Phosphate  (periplasm)
   MetaNetX MNXR102565

93. Phosphatidylglycerol phosphate phosphatase (periplasm, n-C18:0), EC 3.1.3.27
   H2O + Phosphatidylglycerophosphate (dioctadecanoyl, n-C18:0) → Phosphatidylglycerol (dioctadecanoyl, n-C18:0) + Phosphate  (periplasm)
   MetaNetX MNXR102566

94. Phosphatidylglycerol phosphate phosphatase (periplasm, n-C18:1), EC 3.1.3.27
   H2O + Phosphatidylglycerophosphate (dioctadec-11-enoyl, n-C18:1) → Phosphatidylglycerol (dioctadec-11-enoyl, n-C18:1) + Phosphate  (periplasm)
   MetaNetX MNXR102567

95. Phospholipase A1 (phosphatidylethanolamine, n-C12:0) (periplasm)
   H2O + Phosphatidylethanolamine (didodecanoyl, n-C12:0) → 2-Acyl-sn-glycero-3-phosphoethanolamine (n-C12:0) + Dodecanoate (n-C12:0) + H+  (periplasm)
   MetaNetX MNXR102974

96. Phospholipase A1 (phosphatidylethanolamine, n-C14:0) (periplasm)
   H2O + Phosphatidylethanolamine (ditetradecanoyl, n-C14:0) → 2-Acyl-sn-glycero-3-phosphoethanolamine (n-C14:0) + H+ + Tetradecanoate (n-C14:0)  (periplasm)
   MetaNetX MNXR102975

97. Phospholipase A1 (phosphatidylethanolamine, n-C14:1) (periplasm)
   H2O + Phosphatidylethanolamine (ditetradec-7-enoyl, n-C14:1) → 2-Acyl-sn-glycero-3-phosphoethanolamine (n-C14:1) + H+ + Tetradecenoate (n-C14:1)  (periplasm)
   MetaNetX MNXR102976

98. Phospholipase A1 (phosphatidylethanolamine, n-C16:0) (periplasm), EC 3.1.1.32
   H2O + Phosphatidylethanolamine (dihexadecanoyl, n-C16:0) → 2-Acyl-sn-glycero-3-phosphoethanolamine (n-C16:0) + H+ + Hexadecanoate (n-C16:0)  (periplasm)
   MetaNetX MNXR102977

99. Phospholipase A1 (phosphatidylethanolamine, n-C16:1) (periplasm)
   H2O + Phosphatidylethanolamine (dihexadec-9enoyl, n-C16:1) → 2-Acyl-sn-glycero-3-phosphoethanolamine (n-C16:1) + H+ + Hexadecenoate (n-C16:1)  (periplasm)
   MetaNetX MNXR102978

100. Phospholipase A1 (phosphatidylethanolamine, n-C18:0) (periplasm), EC 3.1.1.32
   H2O + Phosphatidylethanolamine (dioctadecanoyl, n-C18:0) → 2-Acyl-sn-glycero-3-phosphoethanolamine (n-C18:0) + H+ + Octadecanoate (n-C18:0)  (periplasm)
   MetaNetX MNXR102979

101. Phospholipase A1 (phosphatidylethanolamine, n-C18:1) (periplasm)
   H2O + Phosphatidylethanolamine (dioctadec-11-enoyl, n-C18:1) → 2-Acyl-sn-glycero-3-phosphoethanolamine (n-C18:1) + H+ + Octadecenoate (n-C18:1)  (periplasm)
   MetaNetX MNXR102980